AGORA2 Escherichia coli KTE26, a genome-scale metabolic model of Escherichia coli KTE26: subsystems with one or two reactions

1. 2-Isopentenyl-diphosphate:ATP delta2-isopentenyltransferase
   ATP + Dimethylallyl diphosphate + H+ <-> Isopentenyladenosine-5-triphosphate + Diphosphate  (cytosol)
   Genes: WP_000764731.1 or WEK_RS05660
2. 2-Isopentenyl-diphosphate:ADP delta2-isopentenyltransferase
   ADP + Dimethylallyl diphosphate + H+ <-> Isopnetenyladenosine-5-diphosphate + Diphosphate  (cytosol)
   Genes: WEK_RS05660 or WP_000764731.1
Subsystem: Zeatin biosynthesis

1. (3S)-3-Hydroxyacyl-CoA:NAD+ oxidoreductase
   (Hydroxymethylphenyl)succinyl-CoA + NAD+ <-> Benzoylsuccinyl-CoA + H+ + NADH  (cytosol)
   Genes: WEK_RS02255 or WEK_RS10250
2. 4-Carboxymethyl-4-methylbut-2-en-1,4-olide methylmutase
   4-Methylmuconolactone <-> 3-Methylmuconolactone  (cytosol)
   Genes: WP_001295318.1
Subsystem: Toluene degradation

1. 3-Hydroxypropionyl-CoA hydro-lyase
   3-hydroxypropanoyl-CoA(4-) <-> H2O + acryloyl-CoA(4-)  (cytosol)
   Genes: (WEK_RS02255 or WEK_RS10250) or (WEK_RS12825 or WP_001069467.1)
Subsystem: Carbon fixation pathways in prokaryotes

1. 2-Aminobut-2-enoate aminohydrolase (spontaneous)
   2-Aminobut-2-enoate + H2O <-> 2-Oxobutanoate + Ammonium  (cytosol)
   Genes: WEK_RS12505
Subsystem: Glycine, serine and threonine metabolism

1. biuret amidohydrolase
   Biuret + H2O <-> Allophanate + Ammonium  (cytosol)
   Genes: WP_000114984.1 or WEK_RS05185
2. Biuret amidohydrolase
   Biuret + H2O + H+ <-> CO2 + Ammonium + Urea  (cytosol)
   Genes: WEK_RS05185 or WP_000114984.1
Subsystem: Atrazine degradation

1. Benzamide diffusion extracellular to periplasm
   Benzamide [extracellular space] <-> Benzamide [periplasm]
Subsystem: Transport, extracellular

1. (3S)-citryl-CoA oxaloacetate-lyase (acetyl-CoA-forming)
   (3S)-Citryl-CoA <-> Acetyl-CoA + H+ + Oxaloacetate  (cytosol)
   Genes: WP_000478684.1 or WEK_RS16940
Subsystem: C5-branched dibasic acid metabolism

1. Cytochrome c peroxidase, EC 1.11.1.5
   2 Ferrocytochrome C + Hydrogen peroxide + 2 H+ -> 2 Ferricytochrome c + 2 H2O  (cytosol)
   Genes: WP_000784847.1
2. Inorganic Diphosphatase, EC 3.6.1.1
   H2O + Diphosphate -> H+ + 2 phosphate  (cytosol)
   Genes: WEK_RS00420 or WP_000055072.1
Subsystem: Oxidative phosphorylation

1. isochorismatase, EC 3.3.2.1
   H2O + Isochorismate -> 2,3-Dihydro-2,3-dihydroxybenzoate + Pyruvate  (cytosol)
   Genes: WEK_RS19580 or WP_001007148.1
2. 2,3-dihydro-2,3-dihydroxybenzoate dehydrogenase, EC 1.3.1.28
   2,3-Dihydro-2,3-dihydroxybenzoate + NAD+ <-> 2,3-Dihydroxybenzoate + H+ + NADH  (cytosol)
   Genes: WEK_RS19575
Subsystem: Biosynthesis of siderophore group nonribosomal peptides

1. CDP-4-dehydro-3,6-dideoxy-D-glucose:NAD+ 3-oxydoreductase
   CDP-4-dehydro-3-6-dideoxy-D-glucose + H2O + NAD+ <-> CDP-4-dehydro-6-deoxy-D-glucose + H+ + NADH  (cytosol)
   Genes: WP_000667052.1 or WP_000643334.1
2. CDP-4-dehydro-3,6-dideoxy-D-glucose:NADP+ 3-oxydoreductase
   CDP-4-dehydro-3-6-dideoxy-D-glucose + H2O + NADP+ <-> CDP-4-dehydro-6-deoxy-D-glucose + H+ + NADPH  (cytosol)
   Genes: WP_000667052.1 or WP_000643334.1
Subsystem: Polyketide sugar unit biosynthesis

1. 2,3-Dimethylmalate pyruvate-lyase
   2,3-Dimethylmalate <-> Propionate + Pyruvate  (cytosol)
   Genes: WP_000639989.1
Subsystem: Nicotine degradation

1. NADH:trimethylamine-N-oxide oxidoreductase, irreversible
   FAD + H2O + trimethylamine -> FADH2 + H+ + Trimethylamine N-oxide  (cytosol)
   Genes: WEK_RS17395 or WEK_RS12715
2. NADH:trimethylamine-N-oxide oxidorductase, irreversible
   2 H+ + NADH + Trimethylamine N-oxide -> H2O + NAD+ + trimethylamine  (cytosol)
   Genes: WEK_RS17395 or WEK_RS12715
Subsystem: Primary amine metabolism

1. (Gibberellin-9),2-oxoglutarate:oxygen oxidoreductase (3beta-hydroxylating)
   2-Oxoglutarate + Gibberellin A9 + O2 <-> CO2 + Gibberellin A4 + Succinate  (cytosol)
   Genes: WP_000004074.1
2. (Gibberellin-20),2-oxoglutarate:oxygen oxidoreductase (3beta-hydroxylating)
   2-Oxoglutarate + Gibberellin 20 + O2 -> CO2 + Gibberellin 1 + Succinate  (cytosol)
   Genes: WP_000004074.1
Subsystem: Diterpenoid biosynthesis

1. B-galactosidase (Lactulose)
   H2O + Lactulose -> D-Fructose + D-Galactose  (cytosol)
   Genes: 1169345.3.667_12.peg
Subsystem: Heparan sulfate degradation

1. glutamyl-tRNA reductase, EC 1.2.1.70
   L-Glutamyl-tRNA(Glu) + H+ + NADPH -> L-Glutamate 1-semialdehyde + NADP+ + tRNA (Glu)  (cytosol)
   Genes: WP_001299679.1 or WEK_RS15865
2. Glutamyl-tRNA synthetase, EC 6.1.1.17
   ATP + L-glutamate + tRNA (Glu) -> AMP + L-Glutamyl-tRNA(Glu) + Diphosphate  (cytosol)
   Genes: WEK_RS10025
Subsystem: tRNA Charging

1. Hg:NADP+ oxidoreductase
   Mercury + NADP+ <-> H+ + Hg2+ + NADPH  (cytosol)
   Genes: WEK_RS11865
Subsystem: Inorganic ion metabolism

1. Beta-Galactosidase, EC 3.2.1.23
   gibberellin A1(1-) + H2O -> GA2 + D-Galactose  (cytosol)
   Genes: WP_000177868.1 or WEK_RS20955
Subsystem: Glycosphingolipid metabolism

1. Glutathione Peroxidase, EC 1.11.1.9
   5(S)-HPETE(1-) + 2 Reduced glutathione -> 5(S)-HETE + Oxidized glutathione + H2O  (cytosol)
   Genes: WP_001154187.1 or WEK_RS13520
Subsystem: Arachidonic acid metabolism

1. Propanoyl Coenzyme A C-Acyltransferase cytosolic
   3a,7a-Dihydroxy-5b-24-oxocholestanoyl-CoA + CoA -> chenodeoxycholoyl coenzyme a + Propanoyl-CoA  (cytosol)
   Genes: WP_001445686.1 or WEK_RS20965
2. Alcohol Dehydrogenase Bile Acid Biosynthesis
   NAD+ + 5beta-cholestane-3alpha,7alpha,26-triol <-> H+ + NADH + 3alpha,7alpha-dihydroxy-5beta-cholestan-26-al  (cytosol)
   Genes: WEK_RS15715 or WEK_RS00215 or WEK_RS03535 or WEK_RS14820 or WP_001362455.1 or WEK_RS21035 or WP_001058802.1 or WP_000645191.1
Subsystem: Bile acid synthesis

1. [Protein]-L-serine epimerase
   Protein serine <-> [Protein]-D-serine  (cytosol)
   Genes: WEK_RS01650 or WP_000201825.1
2. ATP:protein-L-histidine N(pi)-phosphotransferase
   ATP + Protein histidine -> ADP + H+ + Protein N-pros-phosphohistidine  (cytosol)
   Genes: WEK_RS05960 or WEK_RS10470 or WP_000095707.1
Subsystem: Histone phosphorylation

1. cis-2-Methyl-5-isopropylhexa-2,5-dienal dehydrogenase
   cis-2-Methyl-5-isopropylhexa-2,5-dienal + H2O + NAD+ <-> cis-2-Methyl-5-isopropylhexa-2,5-dienoic acid + 2 H+ + NADH  (cytosol)
   Genes: WEK_RS04520 or WP_000799946.1 or WP_001289182.1
2. trans-2-Methyl-5-isopropylhexa-2,5-dienal dehydrogenase
   H2O + NAD+ + trans-2-Methyl-5-isopropylhexa-2,5-dienal <-> 2 H+ + NADH + trans-2-Methyl-5-isopropylhexa-2,5-dienoic acid  (cytosol)
   Genes: WP_001289182.1 or WP_000799946.1 or WEK_RS04520
Subsystem: Limonene and pinene degradation

1. Spore photoproduct lyase (EC 4.1.99.-)
   2-Methylnaphthalene + Fumarate -> Naphthyl-2-methyl-succinic acid  (cytosol)
   Genes: WP_001076993.1
2. Acetyl-CoA:acetoacetyl-CoA transferase, alpha subunit (EC 2.8.3.8), EC 2.8.3.-
   Naphthyl-2-methyl-succinic acid + Succinyl-CoA <-> Naphthyl-2-methyl-succinyl-CoA + Succinate  (cytosol)
   Genes: (WEK_RS10830 or WEK_RS13605) and (WEK_RS13605 or WEK_RS10835)
Subsystem: Naphthalene degradation

1. Ornithine racemase
   Ornithine <-> D-ornithinium(1+)  (cytosol)
   Genes: WEK_RS10250 or WEK_RS02255
Subsystem: D-Arginine and D-ornithine metabolism

1. (Z)-phenylacetaldehyde-oxime hydro-lyase
   (Z)-Phenylacetaldehyde oxime <-> Benzyl cyanide + H2O  (cytosol)
   Genes: WP_001147321.1 or WP_000197840.1 or WEK_RS16000 or WEK_RS01265
Subsystem: Cyanoamino acid metabolism

1. (R)-Pantetheine Amidohydrolase, EC 3.5.1.92
   H2O + pantetheine -> cysteaminium + (R)-Pantothenate  (cytosol)
   Genes: WP_000368473.1 or WEK_RS13360
Subsystem: CoA catabolism

1. RE1944, EC 2.3.1.65
   ATP + Lipoate <-> lipoyl-AMP(1-) + Diphosphate  (cytosol)
   Genes: WEK_RS22940 or WEK_RS22945
Subsystem: Lipoate metabolism

1. (R)-reticuline:NADP+ oxidoreductase
   1,2-Dehydroreticulinium + NADPH <-> NADP+ + (R)-Reticuline  (cytosol)
   Genes: WEK_RS04000
2. S-Adenosyl-L-methionine:unsaturated-phospholipid methyltransferase
   S-Adenosyl-L-methionine + Phospholipid olefinic fatty acid <-> S-Adenosyl-L-homocysteine + H+ + Phospholipid methylene fatty acid  (cytosol)
   Genes: WEK_RS02310
Subsystem: Isoquinoline alkaloid biosynthesis

1. Sedoheptulose 1,7-bisphosphate 1-phosphohydrolase
   H2O + Sedoheptulose 1,7-bisphosphate -> phosphate + Sedoheptulose 7-phosphate  (cytosol)
   Genes: WEK_RS11790
Subsystem: Carbon fixation in photosynthetic organisms

1. Se-Adenosylselenohomocysteine Hydrolase, EC 3.3.1.1
   H2O + Se-Adenosylselenohomocysteine -> Adenosine + Selenohomocysteine  (cytosol)
   Genes: WP_001007148.1
2. Selenophosphate Synthase, EC 2.7.9.3
   ATP + H2O + Selenide -> AMP + phosphate + Selenophosphate  (cytosol)
   Genes: WEK_RS13265 or (WP_001309541.1 or WP_000371928.1)
Subsystem: Selenoamino acid metabolism